# Homologous recombination - Chlamydia trachomatis D-LC
KEGG pathway ctf03440
Organism: Chlamydia trachomatis D-LC (Prokaryotes > Bacteria > Chlamydiota > Chlamydia)
The steps and any description are KEGG's general ones. This genome's genes are matched to them by orthology.
Class: Genetic Information Processing > Replication and repair

Genes
* recJ (CTDLC_0447): RecJ [K07462; EC 3.1.-.-]
* ssb (CTDLC_0044): Single-strand DNA binding protein [K03111]
* recF (CTDLC_0074): RecF [K03629]
* recO (CTDLC_0470): RecO [K03584]
* recR (CTDLC_0240): RecR [K06187]
* recA (CTDLC_0650): Reca [K03553]
* ruvA (CTDLC_0501): RuvA [K03550]
* ruvB (CTDLC_0040): RuvB [K03551; EC 5.6.2.4]
* ruvC (CTDLC_0502): RuvC [K01159; EC 3.1.21.10]
* recB (CTDLC_0639): Exodeoxyribonuclease V beta chain [K03582; EC 3.1.11.5]
* recC (CTDLC_0640): Exodeoxyribonuclease V gamma chain [K03583; EC 3.1.11.5]
* recD_1 (CTDLC_0033): Exodeoxyribonuclease V alpha chain [K03581; EC 3.1.11.5]
* recD_2 (CTDLC_0652): Exodeoxyribonuclease V alpha chain [K03581; EC 3.1.11.5]
* dnaE (CTDLC_0545): DNA polymerase III alpha subunit [K02337; EC 2.7.7.7]
* dnaN (CTDLC_0075): DNA polymerase III, beta chain [K02338; EC 2.7.7.7]
* dnaX_1 (CTDLC_0187): DNA polymerase III subunit gamma/tau [K02343; EC 2.7.7.7]
* dnaX_2 (CTDLC_0334): DNA polymerase III subunit gamma/tau [K02343; EC 2.7.7.7]
* CTDLC_0047: DNA polymerase III, delta subunit [K02340; EC 2.7.7.7]
* dnaQ_1 (CTDLC_0261): DNA polymerase III, epsilon chain [K02342; EC 2.7.7.7]
* dnaQ_2 (CTDLC_0536): Exonuclease family protein [K02342; EC 2.7.7.7]
